Path2Models BMID000000141312: Lipoic acid metabolism
Organism: Metallosphaera cuprina (strain Ar-4)
2 reactions and 3 genes.
The model assigns no subsystems; reactions are grouped by the KEGG pathway of their KEGG reaction, so a group may be only a fragment of its pathway. Arrows are two-way because the pipeline did not curate directions.

- AMP + a [lipoyl-carrier protein] N6-lipoyl-L-lysine <-> lipoyl-AMP(1-) + apoprotein in the intracellular. R07771 (EC 2.7.7.63), encoded by MCUP_RS03455 or MCUP_RS03715.
- H(+) + lipoate + ATP <-> diphosphate(3-) + lipoyl-AMP(1-) in the intracellular. ATP:lipoate adenylyltransferase (EC 2.7.7.63), encoded by MCUP_RS03455 or MCUP_RS03715 or MetaCyc_GHTI_791_MONOMER.

Genes: MCUP_RS03455, MCUP_RS03715, MetaCyc_GHTI_791_MONOMER